Metabolic pathways - Cercocebus atys (sooty mangabey) (part 8 of 14)
KEGG pathway caty01100
Organism: Cercocebus atys (sooty mangabey) (Eukaryotes > Animals > Mammals > Primates)
Derived from the reference map by orthology, which does not show that the pathway is active here.

## Further reactions
* L-Threonine <=> L-2-Amino-3-oxobutanoic acid. L-Threonine + NAD+ <=> L-2-Amino-3-oxobutanoic acid + NADH + H+ (R01465, EC 1.1.1.103). Catalysed by threonine 3-dehydrogenase: 105579382.
* L-Aspartate <=> N-Acetyl-L-aspartate. Acetyl-CoA + L-Aspartate <=> CoA + N-Acetyl-L-aspartate (R00487, EC 2.3.1.17). Catalysed by aspartate N-acetyltransferase: ASPNAT (105585478).
* L-Aspartate <=> N-Acetyl-L-aspartate. N-Acetyl-L-aspartate + H2O <=> Acetate + L-Aspartate (R00488, EC 3.5.1.15). Catalysed by aspartoacylase: ASPA (105583854).
* D-Aspartate <=> Oxaloacetate. D-Aspartate + H2O + Oxygen <=> Oxaloacetate + Ammonia + Hydrogen peroxide (R00359, EC 1.4.3.1). Catalysed by D-aspartate oxidase: DDO (105581364).
* Acetate <=> Acetyl-CoA. Acetyl-CoA + H2O <=> CoA + Acetate (R00227, EC 3.1.2.1). Catalysed by acetyl-CoA hydrolase: ACOT12 (105599135).
* Acetate <=> Acetyl adenylate. ATP + Acetate <=> Diphosphate + Acetyl adenylate (R00316, EC 6.2.1.1). Catalysed by acetyl-CoA synthetase: ACSS1, ACSS2.
* Acetyl adenylate <=> Acetyl-CoA. Acetyl adenylate + CoA <=> AMP + Acetyl-CoA (R00236, EC 6.2.1.1). Catalysed by acetyl-CoA synthetase: ACSS1, ACSS2.
* Acetaldehyde <=> Acetate. Acetaldehyde + NAD+ + H2O <=> Acetate + NADH + H+ (R00710, EC 1.2.1.3). Catalysed by aldehyde dehydrogenase (NAD+): ALDH2, ALDH1B1, ALDH3A2, ALDH16A1; aldehyde dehydrogenase family 9 member A1: ALDH9A1; aldehyde dehydrogenase family 7 member A1: ALDH7A1.
* Acetaldehyde <=> Acetate. Acetaldehyde + NADP+ + H2O <=> Acetate + NADPH + H+ (R00711, EC 1.2.1.5). Catalysed by aldehyde dehydrogenase (NAD(P)+): 105577335, ALDH3B2, ALDH3A1.
* Pyruvate <=> (R)-Lactate. (R)-Lactate + 2 Ferricytochrome c <=> Pyruvate + 2 Ferrocytochrome c + 2 H+ (R00197, EC 1.1.2.4). Catalysed by D-lactate dehydrogenase (cytochrome): LDHD (105573816).
* Acetyl phosphate <=> Acetate. Acetyl phosphate + H2O <=> Acetate + Orthophosphate (R00317, EC 3.6.1.7). Catalysed by acylphosphatase: ACYP2 (105576385), ACYP1 (105590865).
* Pyruvate <=> Acetyl-CoA. Pyruvate + CoA + NAD+ <=> Acetyl-CoA + CO2 + NADH + H+ (R00209, EC 1.2.1.104). Catalysed by pyruvate dehydrogenase E1 component subunit alpha: PDHA2 (105572362), PDHA1 (105574645); pyruvate dehydrogenase E1 component subunit beta: PDHB (105585628); dihydrolipoyl dehydrogenase: DLD; pyruvate dehydrogenase E2 component (dihydrolipoyllysine-residue acetyltransferase): DLAT (105588689).
* Pyruvate <=> (S)-Lactate. (S)-Lactate + NAD+ <=> Pyruvate + NADH + H+ (R00703, EC 1.1.1.27). Catalysed by L-lactate dehydrogenase: 105575967, 105579079, LDHB (105585061), 105597115, LDHAL6A (105598867), LDHC (105598870), LDHA (105598871), LDHAL6B (105601083).
* Pyruvate <=> L-Cysteine. L-Cysteine + H2O <=> Hydrogen sulfide + Pyruvate + Ammonia (R00782, EC 4.4.1.1, 4.4.1.13). Catalysed by kynurenine---oxoglutarate transaminase / cysteine-S-conjugate beta-lyase / glutamine---phenylpyruvate transaminase: KYAT1, KYAT3; cystathionine gamma-lyase: CTH.
* L-Cystine <=> Thiocysteine. L-Cystine + H2O <=> Pyruvate + Ammonia + Thiocysteine (R02408, EC 4.4.1.1, 4.4.1.13). Catalysed by kynurenine---oxoglutarate transaminase / cysteine-S-conjugate beta-lyase / glutamine---phenylpyruvate transaminase: KYAT1, KYAT3; cystathionine gamma-lyase: CTH.
* L-Cysteate <=> 3-Sulfopyruvate. L-Cysteate + 2-Oxoglutarate <=> 3-Sulfopyruvate + L-Glutamate (R02433, EC 2.6.1.1). Catalysed by aspartate aminotransferase, cytoplasmic: GOT1, GOT1L1; aspartate aminotransferase, mitochondrial: GOT2.
* Pyruvate <=> Mercaptopyruvate. Mercaptopyruvate + Thioredoxin <=> Hydrogen sulfide + Pyruvate + Thioredoxin disulfide (R03105, EC 2.8.1.2). Catalysed by thiosulfate/3-mercaptopyruvate sulfurtransferase: TST (105575812), MPST (105575813).
* 3-Sulfinylpyruvate <=> 3-Sulfino-L-alanine. 3-Sulfino-L-alanine + 2-Oxoglutarate <=> 3-Sulfinylpyruvate + L-Glutamate (R02619, EC 2.6.1.1). Catalysed by aspartate aminotransferase, cytoplasmic: GOT1, GOT1L1; aspartate aminotransferase, mitochondrial: GOT2.
* 3-Sulfino-L-alanine <=> L-Cysteine. L-Cysteine + Oxygen <=> 3-Sulfino-L-alanine (R00893, EC 1.13.11.20). Catalysed by cysteine dioxygenase: CDO1 (105590665).
* L-Cysteine + [Enzyme]-cysteine <=> [Enzyme]-S-sulfanylcysteine. [Enzyme]-cysteine + L-Cysteine <=> [Enzyme]-S-sulfanylcysteine + L-Alanine (R07460, EC 2.8.1.7). Catalysed by cysteine desulfurase: NFS1 (105582330).
* 3-Sulfino-L-alanine <=> Hypotaurine. 3-Sulfino-L-alanine <=> Hypotaurine + CO2 (R02466, EC 4.1.1.15, 4.1.1.29). Catalysed by glutamate decarboxylase: GAD1, GAD2; sulfinoalanine decarboxylase / aspartate 1-decarboxylase: GADL1, CSAD.
* Taurine <=> L-Cysteate. L-Cysteate <=> Taurine + CO2 (R01682, EC 4.1.1.15, 4.1.1.29). Catalysed by glutamate decarboxylase: GAD1, GAD2; sulfinoalanine decarboxylase / aspartate 1-decarboxylase: GADL1, CSAD.
* Hypotaurine <=> Taurine. Hypotaurine + NADPH + H+ + Oxygen <=> Taurine + NADP+ + H2O (R12959, EC 1.8.1.-). Catalysed by dimethylaniline monooxygenase (N-oxide forming) / hypotaurine monooxygenase: FMO2 (105574408), FMO1 (105574409), FMO4 (105574410), FMO3 (105574412), FMO5 (105592878).
* Mercaptopyruvate <=> L-Cysteine. L-Cysteine + 2-Oxoglutarate <=> Mercaptopyruvate + Glutamate (R00896, EC 2.6.1.1). Catalysed by aspartate aminotransferase, cytoplasmic: GOT1, GOT1L1; aspartate aminotransferase, mitochondrial: GOT2.
* Phosphoenolpyruvate <=> Pyruvate. Nucleoside triphosphate + Pyruvate <=> NDP + Phosphoenolpyruvate (R02320, EC 2.7.1.40). Catalysed by pyruvate kinase: PKM; pyruvate kinase isozymes R/L: PKLR.
* Oxaloacetate <=> L-Aspartate. L-Aspartate + H2O + Oxygen <=> Oxaloacetate + Ammonia + Hydrogen peroxide (R00357, EC 1.4.3.2). Catalysed by L-amino-acid oxidase: IL4I1.
* 2-Oxoglutarate <=> Succinyl-CoA. 2-Oxoglutarate + CoA + NAD+ <=> Succinyl-CoA + CO2 + NADH + H+ (R08549, EC 1.2.1.105). Catalysed by 2-oxoglutarate dehydrogenase E1 component: OGDHL, OGDH; dihydrolipoyl dehydrogenase: DLD; 2-oxoglutarate dehydrogenase E2 component (dihydrolipoamide succinyltransferase): DLST.
* D-Glutamate <=> D-Glutamine. D-Glutamine + H2O <=> D-Glutamate + Ammonia (R01579, EC 3.5.1.2). Catalysed by glutaminase: GLS, GLS2.
* D-Glutamate <=> 5-Oxo-D-proline. D-Glutamate <=> 5-Oxo-D-proline + H2O (R01583, EC 4.2.1.48). Catalysed by D-glutamate cyclase: DGLUCY (105596569).
* trans,trans-Farnesyl diphosphate <=> Squalene. 2 trans,trans-Farnesyl diphosphate + NADPH + H+ <=> Squalene + 2 Diphosphate + NADP+ (R06223, EC 2.5.1.21). Catalysed by farnesyl-diphosphate farnesyltransferase: FDFT1.
* Lanosterol <=> 4,4-Dimethyl-5alpha-cholesta-8,14,24-trien-3beta-ol. Lanosterol + 6 Reduced ferredoxin + 6 H+ + 3 Oxygen <=> 4,4-Dimethyl-5alpha-cholesta-8,14,24-trien-3beta-ol + Formate + 6 Oxidized ferredoxin + 4 H2O (R12323, EC 1.14.15.36). Catalysed by sterol 14alpha-demethylase: CYP51A1.
* Zymosterol <=> 5alpha-Cholesta-7,24-dien-3beta-ol (R04804, EC 5.3.3.5). Catalysed by cholestenol Delta-isomerase: EBP.
* Desmosterol <=> Cholesterol. Cholesterol + NADP+ <=> Desmosterol + H+ + NADPH (R01457, EC 1.3.1.72). Catalysed by Delta24-sterol reductase: DHCR24.
* 7-Dehydrodesmosterol <=> 7-Dehydrocholesterol. 7-Dehydrodesmosterol + NADPH + H+ <=> 7-Dehydrocholesterol + NADP+ (R07507, EC 1.3.1.72). Catalysed by Delta24-sterol reductase: DHCR24.
* Lathosterol <=> 5alpha-Cholesta-7,24-dien-3beta-ol. Lathosterol + NADP+ <=> 5alpha-Cholesta-7,24-dien-3beta-ol + NADPH + H+ (R05703, EC 1.3.1.72). Catalysed by Delta24-sterol reductase: DHCR24.
* 2-Methylpropanoyl-CoA <=> 2-Methylprop-2-enoyl-CoA. 2-Methylpropanoyl-CoA + Acceptor <=> 2-Methylprop-2-enoyl-CoA + Reduced acceptor (R02661, EC 1.3.8.1, 1.3.8.5, 1.3.8.7, 1.3.99.-). Catalysed by butyryl-CoA dehydrogenase: ACADS; acyl-CoA dehydrogenase: ACADM; short-chain 2-methylacyl-CoA dehydrogenase: ACADSB; isobutyryl-CoA dehydrogenase: ACAD8 (105573541).
* 2-Methylprop-2-enoyl-CoA <=> (S)-3-Hydroxyisobutyryl-CoA. 2-Methylprop-2-enoyl-CoA + H2O <=> (S)-3-Hydroxyisobutyryl-CoA (R04224, EC 4.2.1.17). Catalysed by enoyl-CoA hydratase: ECHS1; enoyl-CoA hydratase / 3-hydroxyacyl-CoA dehydrogenase / 3,2-trans-enoyl-CoA isomerase: EHHADH; enoyl-CoA hydratase / long-chain 3-hydroxyacyl-CoA dehydrogenase: HADHA.
* (S)-3-Hydroxyisobutyryl-CoA <=> (S)-3-Hydroxyisobutyrate. (S)-3-Hydroxyisobutyryl-CoA + H2O <=> CoA + (S)-3-Hydroxyisobutyrate (R05064, EC 3.1.2.4). Catalysed by 3-hydroxyisobutyryl-CoA hydrolase: HIBCH.
* (S)-3-Hydroxyisobutyrate <=> (S)-Methylmalonate semialdehyde. (S)-3-Hydroxyisobutyrate + NAD+ <=> (S)-Methylmalonate semialdehyde + NADH + H+ (R05066, EC 1.1.1.31). Catalysed by 3-hydroxyisobutyrate dehydrogenase: HIBADH (105595938).
* (S)-Methylmalonate semialdehyde <=> Propanoyl-CoA. (S)-Methylmalonate semialdehyde + CoA + NAD+ <=> Propanoyl-CoA + CO2 + NADH + H+ (R00935, EC 1.2.1.27). Catalysed by malonate-semialdehyde dehydrogenase (acetylating) / methylmalonate-semialdehyde dehydrogenase: ALDH6A1.
* (S)-Methylmalonate semialdehyde <=> Methylmalonate. (S)-Methylmalonate semialdehyde + NAD+ + H2O <=> Methylmalonate + NADH + H+ (R03869, EC 1.2.1.3). Catalysed by aldehyde dehydrogenase (NAD+): ALDH2, ALDH1B1, ALDH3A2, ALDH16A1; aldehyde dehydrogenase family 9 member A1: ALDH9A1; aldehyde dehydrogenase family 7 member A1: ALDH7A1.
* (S)-Methylmalonate semialdehyde <=> Methylmalonate. Methylmalonate + Hydrogen peroxide <=> (S)-Methylmalonate semialdehyde + Oxygen + H2O (R03871, EC 1.2.3.1). Catalysed by aldehyde oxidase: 105580017, 105580021, 105580200.
* (S)-Methylmalonate semialdehyde <=> L-3-Aminoisobutanoate. L-3-Aminoisobutanoate + 2-Oxoglutarate <=> (S)-Methylmalonate semialdehyde + L-Glutamate (R04188, EC 2.6.1.22). Catalysed by 4-aminobutyrate aminotransferase / (S)-3-amino-2-methylpropionate transaminase: ABAT.
* 2-Methylpropanoyl-CoA <=> [Dihydrolipoyllysine-residue (2-methylpropanoyl)transferase] S-(2-methylpropanoyl)dihydrolipoyllysine. 2-Methylpropanoyl-CoA + Enzyme N6-(dihydrolipoyl)lysine <=> CoA + [Dihydrolipoyllysine-residue (2-methylpropanoyl)transferase] S-(2-methylpropanoyl)dihydrolipoyllysine (R02662, EC 2.3.1.168). Catalysed by 2-oxoisovalerate dehydrogenase E2 component (dihydrolipoyl transacylase): DBT.
* (9Z,12Z,15Z)-Octadecatrienoic acid <=> Phosphatidylcholine. Phosphatidylcholine + H2O <=> 1-Acyl-sn-glycero-3-phosphocholine + (9Z,12Z,15Z)-Octadecatrienoic acid (R07859, EC 3.1.1.4). Catalysed by secretory phospholipase A2: PLA2G12A (105571426), PLA2G10 (105572203), PLA2G3 (105575741), PLA2G1B (105590935), PLA2G2C (105595050), PLA2G5 (105595052), PLA2G2D (105595053), PLA2G2F (105595054), PLA2G2A (105595055), PLA2G2E (105595056), PLA2G12B (105597315); phospholipase B1, membrane-associated: PLB1 (105578433); cytosolic phospholipase A2: PLA2G4B (105574211), PLA2G4E (105574213), PLA2G4F (105574214), PLA2G4D (105574265), PLA2G4A (105579889), PLA2G4C (105595443); calcium-independent phospholipase A2: PLA2G6 (105575872); HRAS-like suppressor 3: PLAAT3 (105577518), PLAAT2 (105577519).
* Phosphatidylcholine <=> Phosphatidate. Phosphatidylcholine + H2O <=> Phosphatidate + Choline (R01310, EC 3.1.4.4). Catalysed by phospholipase D1/2: PLD2 (105583465), PLD1 (105586073); phospholipase D3/4: PLD4 (105596774), PLD3 (105597974).
* Phosphatidylcholine <=> Phosphatidylserine. Phosphatidylcholine + L-Serine <=> Phosphatidylserine + Choline (R07377). Catalysed by phosphatidylserine synthase 1: PTDSS1 (105586505).
* (9Z,12Z,15Z)-Octadecatrienoic acid <=> Phosphatidylcholine. Phosphatidylcholine + H2O <=> 2-Acyl-sn-glycero-3-phosphocholine + (9Z,12Z,15Z)-Octadecatrienoic acid (R07860, EC 3.1.1.32). Catalysed by HRAS-like suppressor 3: PLAAT3, PLAAT2.
* Phenylpyruvate <=> 2-Hydroxyphenylacetate. Phenylpyruvate + Oxygen <=> 2-Hydroxyphenylacetate + CO2 (R01372, EC 1.13.11.27). Catalysed by 4-hydroxyphenylpyruvate dioxygenase: HPD.
* Phenylpyruvate <=> 2-Hydroxy-3-phenylpropenoate (R01378, EC 5.3.2.1). Catalysed by phenylpyruvate tautomerase: MIF (105599382).
* L-Phenylalanine <=> Phenylpyruvate. L-Phenylalanine + H2O + Oxygen <=> Phenylpyruvate + Ammonia + Hydrogen peroxide (R00689, EC 1.4.3.2). Catalysed by L-amino-acid oxidase: IL4I1.
* Phenylacetic acid <=> Phenylacetaldehyde. Phenylacetaldehyde + NAD+ + H2O <=> Phenylacetic acid + NADH + H+ (R02536, EC 1.2.1.5). Catalysed by aldehyde dehydrogenase (NAD(P)+): 105577335, ALDH3B2, ALDH3A1.
* Phenylacetic acid <=> Phenylacetaldehyde. Phenylacetaldehyde + NADP+ + H2O <=> Phenylacetic acid + NADPH + H+ (R02537, EC 1.2.1.5). Catalysed by aldehyde dehydrogenase (NAD(P)+): 105577335, ALDH3B2, ALDH3A1.
* 3-Fumarylpyruvate <=> Fumarate + Pyruvate. 3-Fumarylpyruvate + H2O <=> Fumarate + Pyruvate (R01085, EC 3.7.1.5). Catalysed by acylpyruvate hydrolase: FAHD1 (105573687).
* Gentisate aldehyde <=> 2,5-Dihydroxybenzoate. 2,5-Dihydroxybenzoate + Hydrogen peroxide <=> Gentisate aldehyde + Oxygen + H2O (R02657, EC 1.2.3.1). Catalysed by aldehyde oxidase: 105580017, 105580021, 105580200.
* L-Phenylalanine <=> Phenethylamine. L-Phenylalanine <=> Phenethylamine + CO2 (R00699, EC 4.1.1.28). Catalysed by aromatic-L-amino-acid/L-tryptophan decarboxylase: DDC.
* L-Phenylalanine <=> L-Tyrosine. Tetrahydrobiopterin + L-Phenylalanine + Oxygen <=> Dihydrobiopterin + L-Tyrosine + H2O (R01795, EC 1.14.16.1). Catalysed by phenylalanine-4-hydroxylase: PAH (105573301).
* L-Tyrosine + 3,4-Dihydroxy-L-phenylalanine <=> Dopaquinone. 3,4-Dihydroxy-L-phenylalanine + L-Tyrosine + Oxygen <=> Dopaquinone + 3,4-Dihydroxy-L-phenylalanine + H2O (R02078, EC 1.14.18.1). Catalysed by tyrosinase: TYR.
* 3-(4-Hydroxyphenyl)pyruvate <=> 2-Hydroxy-3-(4-hydroxyphenyl)propenoate (R03342, EC 5.3.2.1). Catalysed by phenylpyruvate tautomerase: MIF.
* 4-Hydroxyphenylacetaldehyde <=> 4-Hydroxyphenylacetate. 4-Hydroxyphenylacetaldehyde + NAD+ + H2O <=> 4-Hydroxyphenylacetate + NADH + H+ (R02695, EC 1.2.1.5). Catalysed by aldehyde dehydrogenase (NAD(P)+): 105577335, ALDH3B2, ALDH3A1.
* 4-Hydroxyphenylacetaldehyde <=> 4-Hydroxyphenylacetate. 4-Hydroxyphenylacetaldehyde + NADP+ + H2O <=> 4-Hydroxyphenylacetate + NADPH + H+ (R02697, EC 1.2.1.5). Catalysed by aldehyde dehydrogenase (NAD(P)+): 105577335, ALDH3B2, ALDH3A1.
* Mandelonitrile <=> Prunasin. Prunasin + H2O <=> Mandelonitrile + D-Glucose (R02558, EC 3.2.1.21). Catalysed by beta-glucosidase: 105579000.
* Prunasin <=> Amygdalin. Prunasin + D-Glucose <=> Amygdalin + H2O (R02985, EC 3.2.1.21). Catalysed by beta-glucosidase: 105579000.
* Quercetin <=> Isoquercitrin. Isoquercitrin + H2O <=> Quercetin + beta-D-Glucose (R13065, EC 3.2.1.21). Catalysed by beta-glucosidase: 105579000.
* 4-Coumaryl alcohol <=> p-Hydroxyphenyl lignin (R04007, EC 1.11.1.7). Catalysed by peroxiredoxin 6: PRDX6 (105597560).
* Coniferyl alcohol <=> Guaiacyl lignin (R02596, EC 1.11.1.7). Catalysed by peroxiredoxin 6: PRDX6.
* Sinapyl alcohol <=> Syringyl lignin (R03919, EC 1.11.1.7). Catalysed by peroxiredoxin 6: PRDX6.
* cis-Aconitate <=> Itaconate. cis-Aconitate <=> Itaconate + CO2 (R02243, EC 4.1.1.6). Catalysed by aconitate decarboxylase: ACOD1 (105597924).
* Citrate <=> beta-Citryl-L-glutamate. ATP + Citrate + L-Glutamate <=> ADP + Orthophosphate + beta-Citryl-L-glutamate (R10677, EC 6.3.1.17). Catalysed by beta-citrylglutamate/N-acetylaspartylglutamate synthase: RIMKLB (105587959).
* 3-Phospho-D-glyceroyl phosphate <=> 2,3-Bisphospho-D-glycerate (R01662, EC 5.4.2.4). Catalysed by bisphosphoglycerate/phosphoglycerate mutase: BPGM.
* 2,3-Bisphospho-D-glycerate <=> 3-Phospho-D-glycerate. 2,3-Bisphospho-D-glycerate + Protein histidine <=> 3-Phospho-D-glycerate + Protein N(tau)-phospho-L-histidine (R01516, EC 5.4.2.11). Catalysed by bisphosphoglycerate/phosphoglycerate mutase: BPGM.
* 2,3-Bisphospho-D-glycerate <=> 2-Phospho-D-glycerate. 2,3-Bisphospho-D-glycerate + H2O <=> 2-Phospho-D-glycerate + Orthophosphate (R09532, EC 3.1.3.80). Catalysed by multiple inositol-polyphosphate phosphatase / 2,3-bisphosphoglycerate 3-phosphatase: MINPP1 (105587179).
* D-Ribulose 5-phosphate <=> D-Ribulose. ATP + D-Ribulose <=> ADP + D-Ribulose 5-phosphate (R01526, EC 2.7.1.47). Catalysed by D-ribulokinase: FGGY (105595968).
* GTP <=> GMP. GTP + H2O <=> GMP + Diphosphate (R00426, EC 3.6.1.9). Catalysed by ectonucleotide pyrophosphatase/phosphodiesterase family member 1/3: ENPP1, ENPP3.
* GMP <=> GDP. GDP + H2O <=> GMP + Orthophosphate (R00328, EC 3.6.1.5, 3.6.1.6). Catalysed by apyrase: ENTPD3, ENTPD8, ENTPD1; ectonucleoside triphosphate diphosphohydrolase 5/6: ENTPD6 (105581961), ENTPD5 (105590839); soluble calcium-activated nucleotidase 1: CANT1 (105577637); ectonucleoside triphosphate diphosphohydrolase 4: ENTPD4 (105579208).
* GDP <=> GTP. GTP + H2O <=> GDP + Orthophosphate (R00335, EC 3.6.1.5). Catalysed by apyrase: ENTPD3, ENTPD8, ENTPD1.
* Guanosine 3'-diphosphate 5'-triphosphate <=> Guanosine 3',5'-bis(diphosphate). Guanosine 3'-diphosphate 5'-triphosphate + H2O <=> Guanosine 3',5'-bis(diphosphate) + Orthophosphate (R03409, EC 3.6.1.11). Catalysed by exopolyphosphatase: PRUNE1 (105590210).
* Guanosine 3',5'-bis(diphosphate) <=> GDP. Guanosine 3',5'-bis(diphosphate) + H2O <=> GDP + Diphosphate (R00336, EC 3.1.7.2). Catalysed by guanosine-3',5'-bis(diphosphate) 3'-pyrophosphohydrolase: HDDC3 (105601198).
* GDP <=> GTP. GTP + Pyruvate <=> GDP + Phosphoenolpyruvate (R00430, EC 2.7.1.40). Catalysed by pyruvate kinase: PKM; pyruvate kinase isozymes R/L: PKLR.
* GTP <=> 3',5'-Cyclic GMP. GTP <=> 3',5'-Cyclic GMP + Diphosphate (R00434, EC 4.6.1.1, 4.6.1.2). Catalysed by adenylate cyclase 1: ADCY1 (105588320); adenylate cyclase 2: ADCY2 (105585972); adenylate cyclase 3: ADCY3 (105578529); adenylate cyclase 4: ADCY4 (105600225); adenylate cyclase 5: ADCY5 (105589787); adenylate cyclase 6: ADCY6 (105580404); adenylate cyclase 7: ADCY7 (105588901); adenylate cyclase 8: ADCY8 (105588369); adenylate cyclase 9: ADCY9 (105572097); adenylate cyclase 10: 105592084, ADCY10 (105600195); guanylate cyclase soluble subunit alpha: GUCY1A2 (105588741), GUCY1A1 (105597896); guanylate cyclase soluble subunit beta: 105587737, GUCY1B1 (105597895); heat-stable enterotoxin receptor: GUCY2C (105585122); guanylate cyclase 2D/E: GUCY2D (105582008); guanylate cyclase 2F: GUCY2F (105598459); atrial natriuretic peptide receptor 1: NPR1 (105593468); atrial natriuretic peptide receptor 2: NPR2 (105598126); guanylate cyclase 2G: 105578044.
* 3',5'-Cyclic GMP <=> GMP. 3',5'-Cyclic GMP + H2O <=> GMP (R01234, EC 3.1.4.17, 3.1.4.35). Catalysed by rod cGMP-specific 3',5'-cyclic phosphodiesterase subunit alpha: PDE6A (105589870); cGMP-inhibited 3',5'-cyclic phosphodiesterase B: PDE3B (105595722); dual 3',5'-cyclic-AMP and -GMP phosphodiesterase 11: PDE11A (105579870); calcium/calmodulin-dependent 3',5'-cyclic nucleotide phosphodiesterase: PDE1A (105579901), PDE1B (105580232), PDE1C (105596330); rod cGMP-specific 3',5'-cyclic phosphodiesterase subunit beta: PDE6B (105585513); cone cGMP-specific 3',5'-cyclic phosphodiesterase subunit alpha': PDE6C (105587077); retinal rod rhodopsin-sensitive cGMP 3',5'-cyclic phosphodiesterase subunit delta: PDE6D (105591614); retinal rod rhodopsin-sensitive cGMP 3',5'-cyclic phosphodiesterase subunit gamma: PDE6G (105588605); retinal cone rhodopsin-sensitive cGMP 3',5'-cyclic phosphodiesterase subunit gamma: PDE6H (105585110); high affinity cGMP-specific 3',5'-cyclic phosphodiesterase 9: PDE9A (105575489); cGMP-specific 3',5'-cyclic phosphodiesterase: PDE5A (105571494); cGMP-dependent 3',5'-cyclic phosphodiesterase: PDE2A (105578787); cAMP and cAMP-inhibited cGMP 3',5'-cyclic phosphodiesterase 10: PDE10A (105594220); cGMP-inhibited 3',5'-cyclic phosphodiesterase A: PDE3A (105585076).
* Guanine <=> GMP. GMP + Diphosphate <=> Guanine + 5-Phospho-alpha-D-ribose 1-diphosphate (R01229, EC 2.4.2.8). Catalysed by hypoxanthine phosphoribosyltransferase: HPRT1 (105586233).
* Xanthine <=> Xanthosine 5'-phosphate. Xanthosine 5'-phosphate + Diphosphate <=> Xanthine + 5-Phospho-alpha-D-ribose 1-diphosphate (R02142, EC 2.4.2.8). Catalysed by hypoxanthine phosphoribosyltransferase: HPRT1.
* Xanthosine 5'-phosphate <=> Xanthosine. Xanthosine 5'-phosphate + H2O <=> Xanthosine + Orthophosphate (R02719, EC 3.1.3.5). Catalysed by 5'-nucleotidase: NT5C, NT5C1B, NT5C2, NT5DC4, NT5C1A, NT5M; 5'-nucleotidase: NT5E.
* Xanthosine <=> Xanthine. Xanthosine + Orthophosphate <=> Xanthine + alpha-D-Ribose 1-phosphate (R02297, EC 2.4.2.1). Catalysed by purine-nucleoside phosphorylase: PNP.
* 1-Methylxanthine <=> 1,7-Dimethylxanthine. 1,7-Dimethylxanthine <=> 1-Methylxanthine (R07943, EC 1.14.14.1). Catalysed by cytochrome P450 family 1 subfamily A2: CYP1A2.
* 1,7-Dimethylxanthine <=> 5-Acetylamino-6-formylamino-3-methyluracil (R07940, EC 2.3.1.5). Catalysed by arylamine N-acetyltransferase: NAT1 (105601399), NAT2 (105601400).
* 1,7-Dimethylxanthine <=> 1,7-Dimethyluric acid (R07945, EC 1.14.14.1). Catalysed by cytochrome P450 family 1 subfamily A2: CYP1A2.
* 1,7-Dimethylxanthine <=> 1,7-Dimethyluric acid. 1,7-Dimethylxanthine + Oxygen + H2O <=> 1,7-Dimethyluric acid + Hydrogen peroxide (R07977, EC 1.17.3.2). Catalysed by xanthine dehydrogenase/oxidase: XDH.
* dGTP <=> dGMP. dGTP + H2O <=> dGMP + Diphosphate (R01855, EC 3.6.1.-). Catalysed by XTP/dITP diphosphohydrolase: ITPA (105582150).
* Deoxyguanosine <=> dGMP. ATP + Deoxyguanosine <=> ADP + dGMP (R01967, EC 2.7.1.113). Catalysed by deoxycitidine/deoxyadenosine/deoxyguanosine kinase: DCK (105596209); deoxyguanosine kinase: DGUOK (105596850).
* Deoxyguanosine <=> dGMP. dGMP + H2O <=> Deoxyguanosine + Orthophosphate (R01968, EC 3.1.3.5, 3.1.3.89). Catalysed by 5'-nucleotidase: NT5C, NT5C1B, NT5C2, NT5DC4, NT5C1A, NT5M; 5'-deoxynucleotidase: HDDC2 (105572737); 5'-nucleotidase: NT5E.
* Deoxyguanosine <=> Guanine. Deoxyguanosine + Orthophosphate <=> Guanine + 2-Deoxy-D-ribose 1-phosphate (R01969, EC 2.4.2.1). Catalysed by purine-nucleoside phosphorylase: PNP.
* Dihydrofolate <=> Folate. Dihydrofolate + NAD+ <=> Folate + NADH + H+ (R02235, EC 1.5.1.3). Catalysed by dihydrofolate reductase: DHFR2, DHFR.
* Folate <=> Tetrahydrofolate. Tetrahydrofolate + 2 NAD+ <=> Folate + 2 NADH + 2 H+ (R00937, EC 1.5.1.3). Catalysed by dihydrofolate reductase: DHFR2, DHFR.
* Tetrahydrofolate <=> 10-Formyltetrahydrofolate. 10-Formyltetrahydrofolate + NADP+ + H2O <=> Tetrahydrofolate + CO2 + NADPH + H+ (R00941, EC 1.5.1.6). Catalysed by formyltetrahydrofolate dehydrogenase: ALDH1L2 (105573273), ALDH1L1 (105589811).
* 5,10-Methylenetetrahydrofolate <=> 5-Methyltetrahydrofolate. 5-Methyltetrahydrofolate + NADP+ <=> 5,10-Methylenetetrahydrofolate + NADPH + H+ (R01224, EC 1.5.1.53). Catalysed by methylenetetrahydrofolate reductase (NADPH): MTHFR (105580856).
* Tetrahydrofolate <=> Folinic acid. Folinic acid + L-Glutamate <=> Tetrahydrofolate + N-Formyl-L-glutamate (R03189, EC 2.1.2.5). Catalysed by glutamate formiminotransferase / formiminotetrahydrofolate cyclodeaminase: 105575558.
* Folinic acid <=> 5,10-Methenyltetrahydrofolate. ATP + Folinic acid + H+ <=> ADP + Orthophosphate + 5,10-Methenyltetrahydrofolate (R02301, EC 6.3.3.2). Catalysed by 5-formyltetrahydrofolate cyclo-ligase: MTHFS (105571633).
* 5,10-Methenyltetrahydrofolate <=> 5-Formiminotetrahydrofolate. 5-Formiminotetrahydrofolate + H+ <=> 5,10-Methenyltetrahydrofolate + Ammonia (R02302, EC 4.3.1.4). Catalysed by glutamate formiminotransferase / formiminotetrahydrofolate cyclodeaminase: 105575558.
* Tetrahydrofolate <=> 10-Formyltetrahydrofolate. L-Methionyl-tRNA + 10-Formyltetrahydrofolate <=> Tetrahydrofolate + N-Formylmethionyl-tRNA (R03940, EC 2.1.2.9). Catalysed by methionyl-tRNA formyltransferase: MTFMT (105601014).
* Tetrahydrofolate <=> 5,10-Methenyltetrahydrofolate. 5'-Phosphoribosylglycinamide + 5,10-Methenyltetrahydrofolate + H2O <=> 5'-Phosphoribosyl-N-formylglycinamide + Tetrahydrofolate (R04326, EC 2.1.2.2). Catalysed by phosphoribosylamine--glycine ligase / phosphoribosylglycinamide formyltransferase / phosphoribosylformylglycinamidine cyclo-ligase: GART.
* Folate <=> Tetrahydrofolate. Tetrahydrofolate + 2 NADP+ <=> Folate + 2 NADPH + 2 H+ (R00940, EC 1.5.1.3). Catalysed by dihydrofolate reductase: DHFR2, DHFR.
* Dihydrofolate <=> Folate. Dihydrofolate + NADP+ <=> Folate + NADPH + H+ (R02236, EC 1.5.1.3). Catalysed by dihydrofolate reductase: DHFR2, DHFR.
* L-Methionine <=> 4-Methylthio-2-oxobutanoic acid. L-Methionine + H2O + Oxygen <=> 4-Methylthio-2-oxobutanoic acid + Ammonia + Hydrogen peroxide (R00648, EC 1.4.3.2). Catalysed by L-amino-acid oxidase: IL4I1.
* Methanethiol <=> Hydrogen sulfide. Methanethiol + Oxygen + H2O <=> Hydrogen sulfide + Formaldehyde + Hydrogen peroxide (R01851, EC 1.8.3.4). Catalysed by methanethiol oxidase: SELENBP1 (105590229).
* Thiosulfate <=> Sulfite. Thiosulfate + Cyanide ion <=> Sulfite + Thiocyanate (R01931, EC 2.8.1.1). Catalysed by thiosulfate/3-mercaptopyruvate sulfurtransferase: TST, MPST.
* ADP <=> AMP. ADP + H2O <=> AMP + Orthophosphate (R00122, EC 3.6.1.5). Catalysed by apyrase: ENTPD3, ENTPD8, ENTPD1.
* AMP <=> Adenosine. ATP + Adenosine <=> ADP + AMP (R00185, EC 2.7.1.20). Catalysed by adenosine kinase: ADK (105597352).
* Adenosine <=> Adenine. Adenosine + Orthophosphate <=> Adenine + alpha-D-Ribose 1-phosphate (R01561, EC 2.4.2.1). Catalysed by purine-nucleoside phosphorylase: PNP; purine-nucleoside/S-methyl-5'-thioadenosine phosphorylase / adenosine deaminase: LACC1.
* AMP <=> Adenine. AMP + Diphosphate <=> Adenine + 5-Phospho-alpha-D-ribose 1-diphosphate (R00190, EC 2.4.2.7). Catalysed by adenine phosphoribosyltransferase: APRT (105588621).
* P1,P4-Bis(5'-adenosyl)tetraphosphate <=> ATP. P1,P4-Bis(5'-adenosyl)tetraphosphate + H2O <=> ATP + AMP (R00184, EC 3.6.1.17). Catalysed by bis(5'-nucleosidyl)-tetraphosphatase: NUDT2 (105590062).
* ATP <=> AMP. ATP + H2O <=> AMP + Diphosphate (R00087, EC 3.6.1.9). Catalysed by ectonucleotide pyrophosphatase/phosphodiesterase family member 1/3: ENPP1, ENPP3.
* ATP <=> 3',5'-Cyclic AMP. ATP <=> 3',5'-Cyclic AMP + Diphosphate (R00089, EC 4.6.1.1). Catalysed by adenylate cyclase 1: ADCY1; adenylate cyclase 2: ADCY2; adenylate cyclase 3: ADCY3; adenylate cyclase 4: ADCY4; adenylate cyclase 5: ADCY5; adenylate cyclase 6: ADCY6; adenylate cyclase 7: ADCY7; adenylate cyclase 8: ADCY8; adenylate cyclase 9: ADCY9; adenylate cyclase 10: 105592084, ADCY10.
* 3',5'-Cyclic AMP <=> AMP. 3',5'-Cyclic AMP + H2O <=> AMP (R00191, EC 3.1.4.17, 3.1.4.53). Catalysed by cAMP-specific phosphodiesterase 4: PDE4A (105571284), PDE4D (105573787), PDE4B (105595909), PDE4C (105601694); cGMP-inhibited 3',5'-cyclic phosphodiesterase B: PDE3B; dual 3',5'-cyclic-AMP and -GMP phosphodiesterase 11: PDE11A; calcium/calmodulin-dependent 3',5'-cyclic nucleotide phosphodiesterase: PDE1A, PDE1B, PDE1C; cGMP-dependent 3',5'-cyclic phosphodiesterase: PDE2A; high affinity cAMP-specific 3',5'-cyclic phosphodiesterase 7: PDE7A (105585211), PDE7B (105600410); high affinity cAMP-specific and IBMX-insensitive 3',5'-cyclic phosphodiesterase 8: PDE8A (105574031), PDE8B (105599183); cAMP and cAMP-inhibited cGMP 3',5'-cyclic phosphodiesterase 10: PDE10A; cGMP-inhibited 3',5'-cyclic phosphodiesterase A: PDE3A.
* dATP <=> dADP. dATP + Pyruvate <=> dADP + Phosphoenolpyruvate (R01138, EC 2.7.1.40). Catalysed by pyruvate kinase: PKM; pyruvate kinase isozymes R/L: PKLR.
* dADP <=> dAMP. ATP + dAMP <=> ADP + dADP (R01547, EC 2.7.4.3). Catalysed by adenylate kinase: AK1, 105591897, AK8, AK2, AK5, AK4, AK7; adenylate kinase: AK6; adenylate/nucleoside-diphosphate kinase: AK9.
* dAMP <=> Deoxyadenosine. dAMP + H2O <=> Deoxyadenosine + Orthophosphate (R02088, EC 3.1.3.5, 3.1.3.89). Catalysed by 5'-nucleotidase: NT5C, NT5C1B, NT5C2, NT5DC4, NT5C1A, NT5M; 5'-deoxynucleotidase: HDDC2; 5'-nucleotidase: NT5E.
* Deoxyadenosine <=> Deoxyinosine. Deoxyadenosine + H2O <=> Deoxyinosine + Ammonia (R02556, EC 3.5.4.4). Catalysed by adenosine deaminase: ADA; adenosine deaminase CECR1: ADA2.
* Deoxyadenosine <=> Adenine. Deoxyadenosine + Orthophosphate <=> Adenine + 2-Deoxy-D-ribose 1-phosphate (R02557, EC 2.4.2.1). Catalysed by purine-nucleoside phosphorylase: PNP.
* dAMP <=> Deoxyadenosine. ATP + Deoxyadenosine <=> ADP + dAMP (R02089, EC 2.7.1.76). Catalysed by deoxycitidine/deoxyadenosine/deoxyguanosine kinase: DCK.
* Sulfite <=> Sulfate. Sulfite + Oxygen + H2O <=> Sulfate + Hydrogen peroxide (R00533, EC 1.8.3.1). Catalysed by sulfite oxidase: SUOX (105587317).
* Hydrogen sulfide <=> S-Sulfanylglutathione. Hydrogen sulfide + Glutathione + Quinone <=> S-Sulfanylglutathione + Hydroquinone (R11929, EC 1.8.5.8). Catalysed by eukaryotic sulfide quinone oxidoreductase: SQOR (105588190).
* S-Sulfanylglutathione <=> Sulfite. S-Sulfanylglutathione + Oxygen + H2O <=> Glutathione + Sulfite (R08678, EC 1.13.11.18). Catalysed by sulfur dioxygenase: ETHE1 (105572279).
* Cob(I)yrinate a,c diamide <=> Adenosyl cobyrinate a,c diamide. Cob(I)yrinate a,c diamide + ATP <=> Adenosyl cobyrinate a,c diamide + Triphosphate (R05220, EC 2.5.1.17). Catalysed by cob(I)alamin adenosyltransferase: MMAB.
* 1-(5'-Phosphoribosyl)-5-amino-4-imidazolecarboxamide <=> 5-Amino-4-imidazolecarboxyamide. 1-(5'-Phosphoribosyl)-5-amino-4-imidazolecarboxamide + Diphosphate <=> 5-Amino-4-imidazolecarboxyamide + 5-Phospho-alpha-D-ribose 1-diphosphate (R04378, EC 2.4.2.7). Catalysed by adenine phosphoribosyltransferase: APRT.
* Hypoxanthine <=> Deoxyinosine. Deoxyinosine + Orthophosphate <=> Hypoxanthine + 2-Deoxy-D-ribose 1-phosphate (R02748, EC 2.4.2.1). Catalysed by purine-nucleoside phosphorylase: PNP.
* IMP <=> Hypoxanthine. IMP + Diphosphate <=> Hypoxanthine + 5-Phospho-alpha-D-ribose 1-diphosphate (R01132, EC 2.4.2.8). Catalysed by hypoxanthine phosphoribosyltransferase: HPRT1.
